One subsystem of Path2Models BMID000000141705, a genome-scale metabolic model of Shewanella baltica (strain OS185): 21 reactions and 32 genes.
The model assigns no subsystems; reactions are grouped by the KEGG pathway of their KEGG reaction, so a group may be only a fragment of its pathway. Arrows are two-way because the pipeline did not curate directions.

1. L-Glutamate:ammonia ligase (ADP-forming), EC 6.3.1.2
   H(+) + L-glutamine zwitterion + ADP + phosphate ⇌ NH4(+) + ATP + L-glutamate  (intracellular)
   Genes: Shew185_0307 or Shew185_1165 or Shew185_2138 or Shew185_3050 or MetaCyc_GJ99_324_MONOMER

2. L-Glutamate:NADP+ oxidoreductase (transaminating), EC 1.4.1.13
   H(+) + 2-oxoglutarate + L-glutamine zwitterion + NADPH ⇌ NADP(+) + 2 L-glutamate  (intracellular)
   Genes: Shew185_1221 or Shew185_1222 or Shew185_2282 or Shew185_2433 or Shew185_1726 or MetaCyc_GJ99_1256_MONOMER

3. L-glutamate:NAD+ oxidoreductase (transaminating), EC 1.4.1.14
   H(+) + NADH(2-) + 2-oxoglutarate + L-glutamine zwitterion ⇌ NAD(+) + 2 L-glutamate  (intracellular)
   Genes: Shew185_1221 or Shew185_1222 or Shew185_2282 or Shew185_2433 or Shew185_1726 or MetaCyc_GJ99_1256_MONOMER

4. L-glutamate:NAD+ oxidoreductase (deaminating), EC 1.4.1.2, 1.4.1.3, 1.4.1.4
   H2O + NAD(+) + L-glutamate ⇌ H(+) + NADH(2-) + NH4(+) + 2-oxoglutarate  (intracellular)
   Genes: Shew185_2433 or Shew185_1221 or Shew185_1222 or Shew185_2282 or MetaCyc_GJ99_2496_MONOMER

5. L-Glutamate:NADP+ oxidoreductase (deaminating), EC 1.4.1.13, 1.4.1.2, 1.4.1.3, 1.4.1.4
   H2O + NADP(+) + L-glutamate ⇌ H(+) + NH4(+) + 2-oxoglutarate + NADPH  (intracellular)
   Genes: Shew185_1221 or Shew185_1222 or Shew185_2282 or Shew185_2433 or MetaCyc_GJ99_1256_MONOMER

6. L-glutamate:ferredoxin oxidoreductase (transaminating), EC 1.4.7.1
   2 H(+) + 2 reduced ferredoxin + 2-oxoglutarate + L-glutamine zwitterion ⇌ 2 oxidized ferredoxin + 2 L-glutamate  (intracellular)
   Genes: MetaCyc_GJ99_1256_MONOMER or MetaCyc_GJ99_2081_MONOMER or MetaCyc_GJ99_3819_MONOMER or MetaCyc_GJ99_1257_MONOMER

7. nitrite:ferredoxin oxidoreductase, EC 1.7.7.2
   nitrite + 2 oxidized ferredoxin + H2O ⇌ 2 reduced ferredoxin + nitrate  (intracellular)
   Genes: Shew185_0823 or Shew185_0824 or Shew185_1936 or Shew185_1937

8. reduced ferredoxin:dinitrogen oxidoreductase (ATP-hydrolysing), EC 1.18.6.1
   8 H(+) + 8 reduced ferredoxin + 16 H2O + 16 ATP + dinitrogen ⇌ 2 NH4(+) + 8 oxidized ferredoxin + 16 ADP + 16 phosphate + H2  (intracellular)
   Genes: Shew185_2141

9. Ammonia:ferredoxin oxidoreductase, EC 1.7.7.1
   7 H(+) + nitrite + 6 reduced ferredoxin ⇌ NH4(+) + 6 oxidized ferredoxin + 2 H2O  (intracellular)
   Genes: Shew185_3711

10. ammonia:ferricytochrome-c oxidoreductase, EC 1.7.2.2
   6 H(+) + nitrite + 6 ferrocytochrome c ⇌ NH4(+) + 2 H2O + 6 ferricytochrome c  (intracellular)
   Genes: Shew185_3711

11. Reduced flavodoxin:dinitrogen oxidoreductase (ATP-hydrolysing), EC 1.19.6.1
   H2O + ATP + 6 a reduced flavodoxin + dinitrogen ⇌ 2 NH4(+) + 6 an oxidized flavodoxin + ADP + phosphate  (intracellular)
   Genes: Shew185_2141

12. NIRBD-RXN.c, EC 1.6.6.-, 1.7.1.4
   5 H(+) + 3 NADH(2-) + nitrite ⇌ NH4(+) + 2 H2O + 3 NAD(+)  (intracellular)
   Genes: Shew185_3711

13. nitrite:NAD+ oxidoreductase, EC 1.17.3.2, 1.7.1.1, 1.7.1.2
   H(+) + NADH(2-) + nitrate ⇌ nitrite + H2O + NAD(+)  (intracellular)
   Genes: Shew185_0823 or Shew185_0824 or Shew185_1936 or Shew185_1937

14. ammonia:NAD+ oxidoreductase, EC 1.7.1.10, 1.7.99.1
   2 H(+) + NADH(2-) + hydroxylamine ⇌ NH4(+) + H2O + NAD(+)  (intracellular)
   Genes: MetaCyc_GJ99_1295_MONOMER

15. Nitrite reductase (NAD(P)H), EC 1.7.1.4
   5 H(+) + nitrite + 3 NADPH ⇌ NH4(+) + 2 H2O + 3 NADP(+)  (intracellular)
   Genes: Shew185_3711

16. nitrite:NADP+ oxidoreductase, EC 1.7.1.1, 1.7.1.2, 1.7.1.3
   H(+) + nitrate + NADPH ⇌ nitrite + H2O + NADP(+)  (intracellular)
   Genes: Shew185_0823 or Shew185_0824 or Shew185_1936 or Shew185_1937

17. nitrite:acceptor oxidoreductase, EC 1.7.99.4
   nitrite + H2O + an oxidized electron acceptor ⇌ nitrate + AH2  (intracellular)
   Genes: Shew185_0823 or Shew185_0824 or Shew185_1936 or Shew185_1937

18. ethylnitronate:oxygen 2-oxidoreductase (nitrite-forming), EC 1.13.12.16
   H(+) + nitrite + H2O + flavin mononucleotide + acetaldehyde ⇌ FMNH2 + nitroethane + dioxygen  (intracellular)
   Genes: Shew185_3888

19. Carbon-dioxide:ammonia ligase (ADP-forming,carbamate-phosphorylating), EC 6.3.4.16
   3 H(+) + carbamoyl phosphate(2-) + 2 ADP + phosphate ⇌ CO(2) + NH4(+) + H2O + 2 ATP  (intracellular)
   Genes: MetaCyc_GJ99_3521_MONOMER

20. carbonate hydro-lyase (carbon-dioxide-forming), EC 1.6.5.4, 4.2.1.1
   H(+) + bicarbonate ⇌ CO(2) + H2O  (intracellular)
   Genes: Shew185_2360 or MetaCyc_GJ99_37_MONOMER or MetaCyc_GJ99_378_MONOMER or MetaCyc_GJ99_666_MONOMER or MetaCyc_GJ99_2423_MONOMER or MetaCyc_GJ99_2472_MONOMER or MetaCyc_GJ99_3146_MONOMER

21. Nitrile aminohydrolase, EC 3.5.5.1, 3.5.5.2, 3.5.5.5, 3.5.5.7
   2 H2O + a nitrile ⇌ NH4(+) + fatty acid anion  (intracellular)
   Genes: MetaCyc_GJ99_527_MONOMER

Genes: Shew185_1221, Shew185_1222, Shew185_2282, Shew185_2433, Shew185_1726, MetaCyc_GJ99_1256_MONOMER, MetaCyc_GJ99_2496_MONOMER, Shew185_0307, Shew185_1165, Shew185_2138, Shew185_3050, MetaCyc_GJ99_324_MONOMER, Shew185_0823, Shew185_0824, Shew185_1936, Shew185_1937, Shew185_3888, Shew185_3711, Shew185_2360, MetaCyc_GJ99_37_MONOMER, MetaCyc_GJ99_378_MONOMER, MetaCyc_GJ99_666_MONOMER, MetaCyc_GJ99_2423_MONOMER, MetaCyc_GJ99_2472_MONOMER, MetaCyc_GJ99_3146_MONOMER, Shew185_2141, MetaCyc_GJ99_2081_MONOMER, MetaCyc_GJ99_3819_MONOMER, MetaCyc_GJ99_1257_MONOMER, MetaCyc_GJ99_1295_MONOMER, MetaCyc_GJ99_3521_MONOMER, MetaCyc_GJ99_527_MONOMER

Subsystem: Nitrogen metabolism